# Sulfur relay system - Salmonella enterica subsp. enterica serovar Typhi P-stx-12
KEGG pathway sex04122
Organism: Salmonella enterica subsp. enterica serovar Typhi P-stx-12 (Prokaryotes > Bacteria > Enterobacteria > Salmonella)
Genes are placed on KEGG's reference pathway by orthology. The organism may not use every step.
Only part of this genome's gene assignments is listed here.
Class: Genetic Information Processing > Folding, sorting and degradation

Ubiquitin and ubiquitin-like proteins (Ubls) are signalling messengers that control many cellular functions, such as cell proliferation, apoptosis, and DNA repair. It is suggested that Ub-protein modification evolved from prokaryotic sulfurtransfer systems. Molybdenum cofactor (Moco) and thiamin are sulfur-containing cofactors whose biosynthesis includes a key sulfur transfer step that uses unique sulfur carrier proteins, MoaD and ThiS. Ubiquitin, MoaD, and ThiS are all structurally related proteins whose C-termini are activated through adenylation by homologous E1-like enzymes. s2T biosynthesis may share similar chemistry with Moco and thiamin synthesis. In Saccharomyces cerevisiae, Urm1 and Uba4 function as part of a ubl protein conjugation system, though they have sequence homology to bacterial sulfur-transfer enzymes and the ability to function in sulfur transfer.

Interactions and regulation (reference wiring, genes placed by orthology):
Key: -> activation, -| inhibition, => induced expression, =| repressed expression, --- binding, -+- dissociation, ..> indirect effect, -/- lost interaction, ... state change.
STBHUCCB_3380 [iscS] -> STBHUCCB_3510 [TST]
STBHUCCB_3380 [iscS] -> STBHUCCB_21600 [moeB]
STBHUCCB_19520 [tusE] -> STBHUCCB_17920 [mnmA] (binding/association)
STBHUCCB_3380 [iscS] -> STBHUCCB_25780 [thiI]
STBHUCCB_25780 [thiI] --- STBHUCCB_36480 [thiF]

Genes:
STBHUCCB_17920: tRNA-specific 2-thiouridylase mnmA [K00566; EC 2.8.1.13]
STBHUCCB_3510: 3-mercaptopyruvate sulfurtransferase [K01011; EC 2.8.1.1, 2.8.1.2]
STBHUCCB_36480: Sulfur carrier protein ThiS adenylyltransferase [K03148; EC 2.7.7.73]
STBHUCCB_25780: tRNA sulfurtransferase [K03151; EC 2.8.1.4]
STBHUCCB_22070: Molybdopterin synthase catalytic subunit [K03635; EC 2.8.1.12]
STBHUCCB_22090: Molybdenum cofactor biosynthesis protein C [K03637; EC 4.6.1.17]
STBHUCCB_22100: Molybdenum cofactor biosynthesis protein B [K03638; EC 2.7.7.75]
STBHUCCB_22110: Molybdenum cofactor biosynthesis protein A [K03639; EC 4.1.99.22]
STBHUCCB_70: Molybdopterin adenylyltransferase [K03831; EC 2.7.7.75]
STBHUCCB_3380: Cysteine desulfurase [K04487; EC 2.8.1.7]
STBHUCCB_19520: Sulfurtransferase tusE [K11179; EC 2.8.1.-]
STBHUCCB_21600: Sulfur carrier protein moaD adenylyltransferase [K21029; EC 2.7.7.80]
